# De Novo Triacylglycerol Biosynthesis TG(22:0/17:0/i-20:0) (SMP0109858, PW110901)

Organism: Bos taurus
Category: Metabolic

## Description
A triglyceride (TG, triacylglycerol, TAG, or triacylglyceride) is an ester derived from glycerol and three fatty acids. Triglycerides are the main constituents of body fat in humans and other animals, as well as vegetable fat. They are also present in the blood to enable the bidirectional transference of adipose fat and blood glucose from the liver, and are a major component of human skin oils (Wikipedia). De novo biosynthesis of triglycerides is also known as the phosphatidic acid pathway, and it is mainly associated with the liver and adipose tissue. All membrane-localized enzymes are coloured dark green in the image. First, dihydroxyacetone phosphate (or glycerone phosphate) from glycolysis is used by the cytosolic enzyme glycerol-3-phosphate dehydrogenase [NAD(+)] to synthesize sn-glycerol 3-phosphate. Second, the mitochondrial outer membrane enzyme glycerol-3-phosphate acyltransferase esterifies an acyl-group to the sn-1 position of sn-glycerol 3-phosphate to form 1-acyl-sn-glycerol 3-phosphate (lysophosphatidic acid or LPA). The next three steps are localized to the endoplasmic reticulum membrane. The enzyme 1-acyl-sn-glycerol-3-phosphate acyltransferase converts LPA into phosphatidic acid (1,2-diacyl-sn-glycerol 3-phosphate) by esterifying an acyl-group to the sn-2 position of the glycerol backbone. Next, magnesium-dependent phosphatidate phosphatase catalyzes the conversion of phosphatidic acid into diacylglycerol. Last, the enzyme diacylglycerol O-acyltransferase synthesizes triacylglycerol from diacylglycerol and a fatty acyl-CoA.

## Proteins
Glycerol-3-phosphate dehydrogenase [NAD(+)], cytoplasmic (GPD1, Q5EA88); Dihydroxyacetone phosphate acyltransferase (GNPAT, A4IF87); Lipin 1 (LPIN1, E1BPE8); Diacylglycerol O-acyltransferase 1 (DGAT1, Q8MK44); 1-acyl-sn-glycerol-3-phosphate acyltransferase alpha (AGPAT1, Q95JH2)

## Metabolites
Coenzyme A; DG(22:0/17:0/0:0); Dihydroxyacetone phosphate; Docosanoyl-CoA; Glycerol 3-phosphate; Heptadecanoyl-CoA; Hydrogen Ion; Isoeicosanoyl-CoA; LPA(22:0/0:0); NAD; NADH; PA(22:0/17:0); Phosphate; TG(22:0/17:0/i-20:0); Water

## Steps
1. NADH + Dihydroxyacetone phosphate + Hydrogen Ion => NAD + Glycerol 3-phosphate; enzyme: Glycerol-3-phosphate dehydrogenase [NAD(+)], cytoplasmic (GPD1)
2. Docosanoyl-CoA + Glycerol 3-phosphate => Coenzyme A + LPA(22:0/0:0); enzyme: Dihydroxyacetone phosphate acyltransferase (GNPAT)
3. Transport: LPA(22:0/0:0) [Mitochondrial Outer Membrane] => LPA(22:0/0:0) [Endoplasmic Reticulum Membrane]
4. Heptadecanoyl-CoA + LPA(22:0/0:0) => Coenzyme A + PA(22:0/17:0); enzyme: 1-acyl-sn-glycerol-3-phosphate acyltransferase alpha (AGPAT1)
5. Water + PA(22:0/17:0) => Phosphate + DG(22:0/17:0/0:0); enzyme: Lipin 1 (LPIN1)
6. Isoeicosanoyl-CoA + DG(22:0/17:0/0:0) => Coenzyme A + TG(22:0/17:0/i-20:0); enzyme: Diacylglycerol O-acyltransferase 1 (DGAT1)

## Linked pathways
Glycolysis via Dihydroxyacetone phosphate